One subsystem of Leptolyngbya_sp.O-77 (paromita98/RECONSTRUCTION-OF-GENOME-SCALE-METABOLIC-MODEL), a genome-scale metabolic model of an organism or community that the file does not name: 7 reactions and 5 genes.

- NAD + Glycolate → H+ + Glyoxalate + NADH in the cytosol. Glycolate:NAD+ oxidoreductase (EC 1.1.1.29), encoded by NZ_AP017367_1_3996775_3995198.
- Glyoxalate + L-Serine ⇌ Glycine + Hydroxypyruvate in the cytosol. L-Serine:glyoxylate aminotransferase (EC 2.6.1.45), encoded by NZ_AP017367_1_2435396_2436490.
- H2O + Glycine + 5-10-Methylenetetrahydrofolate ⇌ L-Serine + Tetrahydrofolate in the cytosol. 5,10-Methylenetetrahydrofolate:glycine hydroxymethyltransferase (EC 2.1.2.1), encoded by NZ_AP017367_1_1341580_1342857.
- L-Serine + H4MPT → H2O + Glycine + 5,10-Methylenetetrahydromethanopterin in the cytosol. 5,10-methylenetetrahydromethanopterin:glycine hydroxymethyltransferase (EC 2.1.2.1), encoded by NZ_AP017367_1_1341580_1342857. Closed in the default model.
- NAD + Glycerate ⇌ H+ + NADH + Hydroxypyruvate in the cytosol. D-Glycerate:NAD+ 2-oxidoreductase (EC 1.1.1.29), encoded by NZ_AP017367_1_3996775_3995198.
- Glycolate + Ubiquinone-8 → Glyoxalate + Ubiquinol-8 in the cytosol. Glycolate oxidase (EC 1.1.99.14), encoded by NZ_AP017367_1_3656054_3654819 and NZ_AP017367_1_3753957_3752566.
- H+ + FAD + Glycolate → Glyoxalate + FADH2 in the cytosol. Glycolate:(FAD) 2-oxidoreductase (EC 1.1.99.14), encoded by NZ_AP017367_1_3656054_3654819 and NZ_AP017367_1_3753957_3752566.

Subsystem: photorespiration III